Arginine and proline metabolism in Citrus sinensis
Subsystem of Citrus_sinensis_SEED_model (dengxiao01/model_contorl), a genome-scale metabolic model of Citrus sinensis. It holds 25 reactions and 13 genes.
The model file names no subsystems; reactions are grouped by the subsystem or pathway that their identifiers have in BiGG, VMH, KEGG or MetaCyc, so a group may be only a fragment of its pathway.

reaction | equation | compartment | EC | gene rule | PMID
rxn00179_c0: ATP:L-glutamate 5-phosphotransferase | ATP + L-Glutamate ⇌ ADP + L-Glutamyl 5-phosphate | cytosol_0 | 2.7.2.11 | orange1.1g005131m or orange1.1g004665m | -
rxn02373_c0: L glutamate 5 semialdehyde NADP plus 5 oxidoreductase phosphorylating | NADP + Phosphate + L-Glutamate5-semialdehyde ⇌ NADPH + H+ + L-Glutamyl 5-phosphate | cytosol_0 | 1.2.1.41 | orange1.1g005131m or orange1.1g004665m | -
rxn00394_d0: L-Arginine amidinohydrolase | H2O + L-Arginine → Ornithine + Urea | stroma_0 | 3.5.3.1 | orange1.1g019533m | -
rxn01019_d0: Carbamoyl-phosphate:L-ornithine carbamoyltransferase | Ornithine + Carbamoylphosphate ⇌ Phosphate + H+ + Citrulline | stroma_0 | 2.1.3.3 | orange1.1g024871m | -
rxn01636_d0: N2-Acetyl-L-ornithine:L-glutamate N-acetyltransferase | L-Glutamate + N-Acetylornithine ⇌ Ornithine + N-Acetyl-L-glutamate | stroma_0 | 2.3.1.35 | orange1.1g012099m | -
rxn01917_d0: ATP:N-acetyl-L-glutamate 5-phosphotransferase | ATP + N-Acetyl-L-glutamate ⇌ ADP + n-acetylglutamyl-phosphate | stroma_0 | 2.7.2.8 | orange1.1g018330m | -
rxn02465_d0: N acetyl L glutamate 5 semialdehyde NADP plus 5 oxidoreductase phosphrylating d0 | NADP + Phosphate + 2-Acetamido-5-oxopentanoate ⇌ NADPH + H+ + n-acetylglutamyl-phosphate | stroma_0 | 1.2.1.38 | orange1.1g015441m | -
rxn00394_m0: L-Arginine amidinohydrolase | H2O + L-Arginine → Ornithine + Urea | mitochondria_0 | 3.5.3.1 | orange1.1g019533m | -
rxn20496_m0: Ornithine oxo glutarate aminotransferase m0 | 2-Oxoglutarate + Ornithine ⇌ L-Glutamate + L-Glutamate5-semialdehyde | mitochondria_0 | 2.6.1.13 | orange1.1g012138m | -
rxn02374_m0: L-glutamate 5-semialdehyde dehydratase (spontaneous) | L-Glutamate5-semialdehyde → H2O + H+ + 1-Pyrroline-5-carboxylate | mitochondria_0 | - | unknown gene | -
rxn00469_c0: N2-Acetyl-L-ornithine amidohydrolase | H2O + N-Acetylornithine ⇌ Acetate + Ornithine | cytosol_0 | 3.5.1.14, 3.5.1.16 | orange1.1g022579m | -
rxn00929_c0: L-Proline:NAD+ 5-oxidoreductase | NAD + L-Proline ⇌ NADH + 2 H+ + 1-Pyrroline-5-carboxylate | cytosol_0 | 1.5.1.2 | orange1.1g023866m | -
rxn00931_c0: L-Proline:NADP+ 5-oxidoreductase | NADP + L-Proline ⇌ NADPH + 2 H+ + 1-Pyrroline-5-carboxylate | cytosol_0 | 1.5.1.2 | orange1.1g023866m | -
rxn00929_d0: L-Proline:NAD+ 5-oxidoreductase | NAD + L-Proline ⇌ NADH + 2 H+ + 1-Pyrroline-5-carboxylate | stroma_0 | 1.5.1.2 | orange1.1g023866m | -
rxn00931_d0: L-Proline:NADP+ 5-oxidoreductase | NADP + L-Proline ⇌ NADPH + 2 H+ + 1-Pyrroline-5-carboxylate | stroma_0 | 1.5.1.2 | orange1.1g023866m | -
rxn01637_d0: N2-Acetyl-L-ornithine:2-oxoglutarate aminotransferase | 2-Oxoglutarate + N-Acetylornithine ⇌ L-Glutamate + 2-Acetamido-5-oxopentanoate | stroma_0 | 2.6.1.11 | orange1.1g012363m | -
rxn00179_d0: ATP:L-glutamate 5-phosphotransferase | ATP + L-Glutamate ⇌ ADP + L-Glutamyl 5-phosphate | stroma_0 | 2.7.2.11 | orange1.1g005131m or orange1.1g004665m | -
rxn02373_d0: L glutamate 5 semialdehyde NADP plus 5 oxidoreductase phosphorylating d0 | NADP + Phosphate + L-Glutamate5-semialdehyde ⇌ NADPH + H+ + L-Glutamyl 5-phosphate | stroma_0 | 1.2.1.41 | orange1.1g005131m or orange1.1g004665m | -
rxn00192_d0: Acetyl-CoA:L-glutamate N-acetyltransferase | Acetyl-CoA + L-Glutamate → CoA + H+ + N-Acetyl-L-glutamate | stroma_0 | 2.3.1.1 | orange1.1g012099m or orange1.1g006709m | -
rxn02374_c0: L-glutamate 5-semialdehyde dehydratase (spontaneous) | L-Glutamate5-semialdehyde → H2O + H+ + 1-Pyrroline-5-carboxylate | cytosol_0 | - | unknown gene | -
rxn02374_d0: L-glutamate 5-semialdehyde dehydratase (spontaneous) | L-Glutamate5-semialdehyde → H2O + H+ + 1-Pyrroline-5-carboxylate | stroma_0 | - | unknown gene | -
rxn02374_v0: L-glutamate 5-semialdehyde dehydratase (spontaneous) | L-Glutamate5-semialdehyde → H2O + H+ + 1-Pyrroline-5-carboxylate | vacuole_0 | - | unknown gene | -
rxn02374_x0: L-glutamate 5-semialdehyde dehydratase (spontaneous) | L-Glutamate5-semialdehyde → H2O + H+ + 1-Pyrroline-5-carboxylate | peroxisome_0 | - | unknown gene | -
rxn14058_d0: L-Arginine,NADPH:oxygen oxidoreductase (nitric-oxide-forming) | 3 NADPH + 4 O2 + 2 L-Arginine + H+ → 4 H2O + 3 NADP + 2 Citrulline + 2 NO | stroma_0 | 1.14.13.39 | orange1.1g008807m | -
rxn14058_m0: L-Arginine,NADPH:oxygen oxidoreductase (nitric-oxide-forming) | 3 NADPH + 4 O2 + 2 L-Arginine + H+ → 4 H2O + 3 NADP + 2 Citrulline + 2 NO | mitochondria_0 | 1.14.13.39 | orange1.1g008807m | -